Inorganic Ion Transport and Metabolism in an organism or community that the file does not name
Subsystem of iEco1288_CFT073 (cslavenc/allofbiologyateth), a genome-scale metabolic model of an organism or community that the file does not name. It holds 104 reactions and 74 genes.

1. silver transport out via proton antiport
   silver [cytosol] + H+ [extracellular] => H+ [cytosol] + silver [extracellular]
   Genes: c0658 and c0659 and c0660 and c0661

2. aerobactin Fe-loading reaction (spontaneous)
   aerobactin minus Fe3 + Fe3+ => Aerobactin  (extracellular)
   Genes: none (spontaneous)

3. aerobactin reductase
   Flavin adenine dinucleotide reduced + 2 Aerobactin => 2 H+ + 2 Fe2+ + 2 aerobactin minus Fe3 + Flavin adenine dinucleotide oxidized  (cytosol)
   Genes: NONE

4. aerobactin secretion (to periplasm)
   H+ [periplasm] + aerobactin minus Fe3 [cytosol] => H+ [cytosol] + aerobactin minus Fe3 [periplasm]
   Genes: NONE

5. iron (Fe+2) transport out via proton antiport (periplasm)
   Fe2+ [cytosol] + H+ [periplasm] => H+ [cytosol] + Fe2+ [periplasm]
   Genes: c4866

6. iron (II) transport via ABC system (periplasm)
   H2O [cytosol] + Fe2+ [periplasm] + ATP [cytosol] => H+ [cytosol] + ADP [cytosol] + Fe2+ [cytosol] + Phosphate [cytosol]
   Genes: (c4186) or (c4185) or (c1597 and c1598 and c1599 and c1600)

7. iron (II) transport in via proton symport (periplasm)
   H+ [periplasm] + Fe2+ [periplasm] => H+ [cytosol] + Fe2+ [cytosol]
   Genes: c2931

8. iron (+2) transport in via permease (no H+)
   Fe2+ [periplasm] => Fe2+ [cytosol]
   Genes: c3789

9. ferroxidase, EC 1.16.3.1
   4 Fe2+ + 4 H+ + O2 => 2 H2O + 4 Fe3+  (periplasm)
   Genes: c0152

10. iron (III) transport via ABC system (periplasm to cytoplasm)
   Fe3+ [periplasm] + H2O [cytosol] + ATP [cytosol] => Fe3+ [cytosol] + H+ [cytosol] + ADP [cytosol] + Phosphate [cytosol]
   Genes: NONE

11. aerobactin reductase
   Reduced FMN + 2 Aerobactin => FMN + 2 H+ + 2 Fe2+ + 2 aerobactin minus Fe3  (cytosol)
   Genes: NONE

12. aerobactin reductase
   Reduced riboflavin + 2 Aerobactin => 2 H+ + 2 Fe2+ + 2 aerobactin minus Fe3 + Riboflavin  (cytosol)
   Genes: NONE

13. arsenate reductase
   2 Reduced glutathione + arsenate => arsenite + Oxidized glutathione + H2O  (cytosol)
   Genes: c1331 and c4301

14. calcium (Ca+2) transport out via proton antiport (periplasm)
   Calcium [cytosol] + H+ [periplasm] => Calcium [periplasm] + H+ [cytosol]
   Genes: c1676

15. calcium / sodium antiporter (1:1)
   Sodium [periplasm] + Calcium [cytosol] <=> Sodium [cytosol] + Calcium [periplasm]
   Genes: c3956

16. chloride transport out via proton antiport (2:1) (periplasm)
   H+ [cytosol] + 2 Chloride [periplasm] => H+ [periplasm] + 2 Chloride [cytosol]
   Genes: (c1983) or (c0190)

17. coprogen(Fe(III)) reductase
   2 coprogen + Flavin adenine dinucleotide reduced => 2 H+ + 2 Fe2+ + Flavin adenine dinucleotide oxidized + 2 coprogen unloaded (no Fe(III))  (cytosol)
   Genes: NONE

18. coprogen unloaded secretion
   coprogen unloaded (no Fe(III)) [cytosol] + H+ [periplasm] => H+ [cytosol] + coprogen unloaded (no Fe(III)) [periplasm]
   Genes: NONE

19. coprogen unloaded secretion (extracellular)
   coprogen unloaded (no Fe(III)) [periplasm] + H+ [periplasm] => H+ [cytosol] + coprogen unloaded (no Fe(III)) [extracellular]
   Genes: NONE

20. coprogen Fe-loading reaction (spontaneaous)
   coprogen unloaded (no Fe(III)) + Fe3+ => coprogen  (extracellular)
   Genes: none (spontaneous)

21. coprogen(Fe(III)) reductase
   2 coprogen + Reduced FMN => 2 H+ + 2 Fe2+ + FMN + 2 coprogen unloaded (no Fe(III))  (cytosol)
   Genes: NONE

22. coprogen(Fe(III)) reductase
   Reduced riboflavin + 2 coprogen => 2 H+ + 2 Fe2+ + Riboflavin + 2 coprogen unloaded (no Fe(III))  (cytosol)
   Genes: NONE

23. Copper (Cu +1) ABC transporter (periplasm)
   H2O [cytosol] + Cu+ [cytosol] + ATP [cytosol] => Cu+ [periplasm] + H+ [cytosol] + ADP [cytosol] + Phosphate [cytosol]
   Genes: c0604

24. Cuprous Oxidase (Cu+1)
   4 Cu+ + 4 H+ + O2 => 4 Cu2+ + 2 H2O  (periplasm)
   Genes: c0152

25. copper transport in via permease (no H+)
   Cu2+ [periplasm] => Cu2+ [cytosol]
   Genes: c3789

26. Copper (Cu+2) ABC transporter (periplasm)
   H2O [cytosol] + Cu2+ [cytosol] + ATP [cytosol] => Cu2+ [periplasm] + H+ [cytosol] + ADP [cytosol] + Phosphate [cytosol]
   Genes: c4262

27. Cyanide sulfurtransferase (periplasmic), EC 2.8.1.1
   Thiosulfate + Hydrogen cyanide => H+ + Sulfite + Thiocyanate  (periplasm)
   Genes: c1779

28. FMNH2-dependent monooxygenase
   O2 + Reduced FMN + Isethionic acid => Sulfite + H+ + FMN + H2O + Glycolaldehyde  (cytosol)
   Genes: c1078

29. FMNH2-dependent monooxygenase (methanesulfonate)
   O2 + Reduced FMN + methanesulfonate => Sulfite + H+ + FMN + Formaldehyde + H2O  (cytosol)
   Genes: c1078

30. FMNH2-dependent monooxygenase (ethanesulfonate)
   ethanesulfonate + O2 + Reduced FMN => Acetaldehyde + Sulfite + H+ + FMN + H2O  (cytosol)
   Genes: c1078

31. FMNH2-dependent monooxygenase (butanesulfonate)
   butanesulfonate + O2 + Reduced FMN => Sulfite + H+ + FMN + H2O + Butanal  (cytosol)
   Genes: c1078

32. FMNH2-dependent monooxygenase (sulfoacetate)
   O2 + Reduced FMN + sulfoacetate => Sulfite + H+ + FMN + H2O + Glyoxylate  (cytosol)
   Genes: c1078

33. ferric 2,3-dihydroxybenzoylserine transport via ABC system (periplasm)
   H2O [cytosol] + ferric 2,3-dihydroxybenzoylserine [periplasm] + ATP [cytosol] => ferric 2,3-dihydroxybenzoylserine [cytosol] + H+ [cytosol] + ADP [cytosol] + Phosphate [cytosol]
   Genes: c0675 and c0676 and c0677 and c0679

34. release of Fe(III) from ferric 2,3-dihydroxybenzoylserine
   ferric 2,3-dihydroxybenzoylserine => Fe3+ + 2,3-dihydroxybenzoylserine  (cytosol)
   Genes: NONE

35. ferric-dicitrate transport via ABC system (periplasm)
   Fe(III)hydroxamate [periplasm] + H2O [cytosol] + ATP [cytosol] => Fe(III)hydroxamate [cytosol] + H+ [cytosol] + ADP [cytosol] + Phosphate [cytosol]
   Genes: c0186 and c0187 and c0188

36. Fe(III)hydroxamate reductase
   2 Fe(III)hydroxamate + Flavin adenine dinucleotide reduced => 2 H+ + 2 Fe2+ + Flavin adenine dinucleotide oxidized + 2 Fe(III)hydoxamate, unloaded  (cytosol)
   Genes: NONE

37. Fe(III)hydroxamate unloaded secretion
   Fe(III)hydoxamate, unloaded [cytosol] + H+ [periplasm] => Fe(III)hydoxamate, unloaded [periplasm] + H+ [cytosol]
   Genes: NONE

38. Fe(III)hydroxamate unloaded secretion (extracellular)
   Fe(III)hydoxamate, unloaded [periplasm] + H+ [periplasm] => Fe(III)hydoxamate, unloaded [extracellular] + H+ [cytosol]
   Genes: NONE

39. Fe(III) hydroxamate Fe-loading reaction (spontaneaous)
   Fe(III)hydoxamate, unloaded + Fe3+ => Fe(III)hydroxamate  (extracellular)
   Genes: none (spontaneous)

40. Fe(III)hydroxamate reductase
   2 Fe(III)hydroxamate + Reduced FMN => 2 H+ + FMN + 2 Fe2+ + 2 Fe(III)hydoxamate, unloaded  (cytosol)
   Genes: NONE

41. Fe(III)hydroxamate reductase
   2 Fe(III)hydroxamate + Reduced riboflavin => 2 H+ + 2 Fe2+ + 2 Fe(III)hydoxamate, unloaded + Riboflavin  (cytosol)
   Genes: NONE

42. ferrichrome transport via ABC system (periplasm)
   Ferrichrome [periplasm] + H2O [cytosol] + ATP [cytosol] => H+ [cytosol] + ADP [cytosol] + Ferrichrome [cytosol] + Phosphate [cytosol]
   Genes: c0186 and c0187 and c0188

43. Ferrichrome reductase
   Flavin adenine dinucleotide reduced + 2 Ferrichrome => 2 H+ + 2 Fe2+ + 2 Ferrichrome minus Fe(III) + Flavin adenine dinucleotide oxidized  (cytosol)
   Genes: NONE

44. ferrichrome (minus Fe) secretion (to periplasm)
   H+ [periplasm] + Ferrichrome minus Fe(III) [cytosol] => Ferrichrome minus Fe(III) [periplasm] + H+ [cytosol]
   Genes: NONE

45. ferrichrome (minus Fe) secretion (to extracellular)
   Ferrichrome minus Fe(III) [periplasm] + H+ [periplasm] => H+ [cytosol] + Ferrichrome minus Fe(III) [extracellular]
   Genes: NONE

46. ferrichrome Fe(III)-loading reaction (spontaneous)
   Fe3+ + Ferrichrome minus Fe(III) => Ferrichrome  (extracellular)
   Genes: none (spontaneous)

47. Ferrichrome reductase
   Reduced FMN + 2 Ferrichrome => 2 H+ + 2 Fe2+ + 2 Ferrichrome minus Fe(III) + FMN  (cytosol)
   Genes: NONE

48. Ferrichrome reductase
   Reduced riboflavin + 2 Ferrichrome => 2 H+ + 2 Fe2+ + 2 Ferrichrome minus Fe(III) + Riboflavin  (cytosol)
   Genes: NONE

49. Fe-enterobactin transport via ABC system (periplasm)
   H2O [cytosol] + ATP [cytosol] + Fe-enterobactin [periplasm] => H+ [cytosol] + ADP [cytosol] + Phosphate [cytosol] + Fe-enterobactin [cytosol]
   Genes: c0675 and c0676 and c0677 and c0679

50. Enterochelin Esterase (Fe containing)
   Fe-enterobactin + 3 H2O => Fe3+ + 3 H+ + 3 2,3-dihydroxybenzoylserine  (cytosol)
   Genes: c0671

51. Fe-enterobactin reduction (Fe(III)-unloading)
   Flavin adenine dinucleotide reduced + 2 Fe-enterobactin => 2 H+ + 2 Fe2+ + 2 Enterochelin + Flavin adenine dinucleotide oxidized  (cytosol)
   Genes: NONE

52. Enterochelin Esterase
   Enterochelin + 3 H2O => 3 H+ + 3 2,3-dihydroxybenzoylserine  (cytosol)
   Genes: c0671

53. Fe-enterobactin reduction (Fe(III)-unloading)
   Reduced FMN + 2 Fe-enterobactin => 2 H+ + 2 Fe2+ + 2 Enterochelin + FMN  (cytosol)
   Genes: NONE

54. Fe-enterobactin reduction (Fe(III)-unloading)
   Reduced riboflavin + 2 Fe-enterobactin => 2 H+ + 2 Fe2+ + 2 Enterochelin + Riboflavin  (cytosol)
   Genes: NONE

55. enterochelin transport (secretion periplasm)
   H+ [periplasm] + Enterochelin [periplasm] => Enterochelin [extracellular] + H+ [cytosol]
   Genes: NONE

56. enterobactin Fe(III) binding (spontaneous)
   Enterochelin + Fe3+ => Fe-enterobactin  (extracellular)
   Genes: none (spontaneous)

57. ferroxamine transport via ABC system (periplasm)
   ferroxamine [periplasm] + H2O [cytosol] + ATP [cytosol] => H+ [cytosol] + ADP [cytosol] + Phosphate [cytosol] + ferroxamine [cytosol]
   Genes: c0186 and c0187 and c0188

58. ferroxamine reductase
   Flavin adenine dinucleotide reduced + 2 ferroxamine => 2 H+ + 2 Fe2+ + Flavin adenine dinucleotide oxidized + 2 ferroxamine minus Fe(3)  (cytosol)
   Genes: NONE

59. ferroxamine (minus Fe3) secretion (to periplasm)
   H+ [periplasm] + ferroxamine minus Fe(3) [cytosol] => ferroxamine minus Fe(3) [periplasm] + H+ [cytosol]
   Genes: NONE

60. ferroxamine (minus Fe3) secretion (to extracellular)
   ferroxamine minus Fe(3) [periplasm] + H+ [periplasm] => H+ [cytosol] + ferroxamine minus Fe(3) [extracellular]
   Genes: NONE

61. ferroxamine Fe3-loading reaction (spontaneous)
   ferroxamine minus Fe(3) + Fe3+ => ferroxamine  (extracellular)
   Genes: none (spontaneous)

62. ferroxamine reductase
   Reduced FMN + 2 ferroxamine => 2 H+ + 2 Fe2+ + FMN + 2 ferroxamine minus Fe(3)  (cytosol)
   Genes: NONE

63. ferroxamine reductase
   Reduced riboflavin + 2 ferroxamine => 2 H+ + 2 Fe2+ + Riboflavin + 2 ferroxamine minus Fe(3)  (cytosol)
   Genes: NONE

64. Hydrogen sulfide oxidation
   Hydrogen sulfide + 2 O2 => Sulfate + 2 H+  (cytosol)
   Genes: NONE

65. Mercury (Hg+2) ABC transporter (periplasm)
   Hg2+ [cytosol] + H2O [cytosol] + ATP [cytosol] => H+ [cytosol] + Hg2+ [periplasm] + ADP [cytosol] + Phosphate [cytosol]
   Genes: c4262

66. mercury (Hg+2) transport out via proton antiport (periplasm)
   Hg2+ [cytosol] + H+ [periplasm] => H+ [cytosol] + Hg2+ [periplasm]
   Genes: c4866

67. magnesium (Mg+2) transport in/out via proton antiport (periplasm)
   magnesium [periplasm] + 2 H+ [cytosol] <=> 2 H+ [periplasm] + magnesium [cytosol]
   Genes: NONE

68. magnesium (+2) transport in via diffusion
   magnesium [periplasm] => magnesium [cytosol]
   Genes: c4737

69. Magnesium (Mg+2) ABC transporter (ubtake, periplasm)
   H2O [cytosol] + magnesium [periplasm] + ATP [cytosol] => H+ [cytosol] + ADP [cytosol] + magnesium [cytosol] + Phosphate [cytosol]
   Genes: c5341

70. molybdate transport via ABC system (periplasm)
   Molybdate [periplasm] + H2O [cytosol] + ATP [cytosol] => H+ [cytosol] + ADP [cytosol] + Phosphate [cytosol] + Molybdate [cytosol]
   Genes: (c0840 and c0841 and c0842) or (c2956 and c2957 and c2958 and c4869) or (c2956 and c2957 and c2958 and c2959)

71. nitrious oxide transport (diffusion)
   Nitrous oxide [periplasm] <=> Nitrous oxide [cytosol]
   Genes: none (spontaneous)

72. sodium transport out via proton antiport (cytoplasm to periplasm)
   Sodium [cytosol] + H+ [periplasm] => Sodium [periplasm] + H+ [cytosol]
   Genes: (c0927) or (c1676)

73. sodium proton antiporter (H:NA is 1.5) (periplasm)
   2 Sodium [cytosol] + 3 H+ [periplasm] => 2 Sodium [periplasm] + 3 H+ [cytosol]
   Genes: c1634

74. sodium proton antiporter (H:NA is 2) (periplasm)
   Sodium [cytosol] + 2 H+ [periplasm] => Sodium [periplasm] + 2 H+ [cytosol]
   Genes: c0024

75. ammonia reversible transport (periplasm)
   Ammonium [periplasm] <=> Ammonium [cytosol]
   Genes: (c0570) or (spontaneous)

76. NO transport (diffusion)
   Nitric oxide [periplasm] <=> Nitric oxide [cytosol]
   Genes: none (spontaneous)

77. o2 transport via diffusion (periplasm)
   O2 [periplasm] <=> O2 [cytosol]
   Genes: none (spontaneous)

78. phosphate reversible transport via symport (periplasm)
   Phosphate [periplasm] + H+ [periplasm] <=> H+ [cytosol] + Phosphate [cytosol]
   Genes: (c3724) or (c4291)

79. phosphate transport via ABC system (uptake, periplasm)
   H2O [cytosol] + Phosphate [periplasm] + ATP [cytosol] => H+ [cytosol] + ADP [cytosol] + 2 Phosphate [cytosol]
   Genes: c4649 and c4651 and c4652 and c4653

80. SO2 transport via diffusion (periplasm)
   sulfur dioxide [periplasm] <=> sulfur dioxide [cytosol]
   Genes: none (spontaneous)

81. sulfate transport via ABC system (periplasm)
   H2O [cytosol] + Sulfate [periplasm] + ATP [cytosol] => H+ [cytosol] + ADP [cytosol] + Sulfate [cytosol] + Phosphate [cytosol]
   Genes: (c2956 and c2957 and c2958 and c2959) or (c0840 and c0841 and c0842) or (c2956 and c2957 and c2958 and c4869)

82. thiosulfate transport via ABC system (periplasm)
   Thiosulfate [periplasm] + H2O [cytosol] + ATP [cytosol] => H+ [cytosol] + ADP [cytosol] + Thiosulfate [cytosol] + Phosphate [cytosol]
   Genes: (c2956 and c2957 and c2958 and c2959) or (c2956 and c2957 and c2958 and c4869)

83. tungstate transport via ABC system (periplasm)
   H2O [cytosol] + tungstate [periplasm] + ATP [cytosol] => H+ [cytosol] + ADP [cytosol] + Phosphate [cytosol] + tungstate [cytosol]
   Genes: c0840 and c0841 and c0842

84. Cadmium (Cd+2) ABC transporter (periplasm)
   Cadmium [cytosol] + H2O [cytosol] + ATP [cytosol] => H+ [cytosol] + ADP [cytosol] + Cadmium [periplasm] + Phosphate [cytosol]
   Genes: c4262

85. cadmium (+2) transport in via permease (no H+)
   Cadmium [periplasm] => Cadmium [cytosol]
   Genes: c3789

86. cadmium (Cd+2) transport out via proton antiport (periplasm)
   H+ [periplasm] + Cadmium [cytosol] => Cadmium [periplasm] + H+ [cytosol]
   Genes: c4866

87. Cobalt (Co+2) ABC transporter (periplasm)
   H2O [cytosol] + Co2+ [cytosol] + ATP [cytosol] => H+ [cytosol] + ADP [cytosol] + Phosphate [cytosol] + Co2+ [periplasm]
   Genes: c4262

88. cobalt transport in via permease (no H+)
   Co2+ [periplasm] => Co2+ [cytosol]
   Genes: (c3789) or (c4737)

89. cobalt (Co+2) transport out via proton antiport (periplasm)
   Co2+ [cytosol] + H+ [periplasm] => H+ [cytosol] + Co2+ [periplasm]
   Genes: c4866

90. Potassium ABC transporter (periplasm)
   potassium [periplasm] + H2O [cytosol] + ATP [cytosol] => H+ [cytosol] + ADP [cytosol] + potassium [cytosol] + Phosphate [cytosol]
   Genes: c0781 and c0782 and c0783

91. potassium transport out via proton antiport (periplasm)
   potassium [cytosol] + H+ [periplasm] => potassium [periplasm] + H+ [cytosol]
   Genes: (c1676) or (c0927) or (c4125) or (c0057)

92. potassium transport in via proton symport (periplasm)
   potassium [periplasm] + H+ [periplasm] => potassium [cytosol] + H+ [cytosol]
   Genes: (c1715) or (c4675) or (c1768 and c4050 and c4796)

93. manganese (Mn+2) transport out via proton antiport (periplasm)
   H+ [periplasm] + Mn2+ [cytosol] => Mn2+ [periplasm] + H+ [cytosol]
   Genes: (c4866) or (c1597 and c1598 and c1599 and c1600)

94. manganese transport in via permease (no H+)
   Mn2+ [periplasm] => Mn2+ [cytosol]
   Genes: c3789

95. Nickle (Ni+2) ABC transporter (periplasm)
   H2O [cytosol] + nickel [cytosol] + ATP [cytosol] => H+ [cytosol] + ADP [cytosol] + Phosphate [cytosol] + nickel [periplasm]
   Genes: c4262

96. nickel (+2) transport in via permease (no H+)
   nickel [periplasm] => nickel [cytosol]
   Genes: c4737

97. nickle (Ni+2) transport out via proton antiport (periplasm)
   H+ [periplasm] + nickel [cytosol] => H+ [cytosol] + nickel [periplasm]
   Genes: c4866

98. nickel transport via ABC system (uptake, periplasm)
   H2O [cytosol] + ATP [cytosol] + nickel [periplasm] => H+ [cytosol] + ADP [cytosol] + Phosphate [cytosol] + nickel [cytosol]
   Genes: (c4269 and c4270 and c4271 and c4272 and c4273) or (c5341)

99. nitrite transport in via proton symport, reversible (periplasm)
   Nitrite [periplasm] + H+ [periplasm] <=> H+ [cytosol] + Nitrite [cytosol]
   Genes: (c4143) or (c1684)

100. nitrate transport in via nitrite antiport (periplasm)
   Nitrate [periplasm] + Nitrite [cytosol] => Nitrate [cytosol] + Nitrite [periplasm]
   Genes: (c1684) or (c1901)

101. Zinc (Zn+2) ABC transporter (periplasm)
   Zinc [cytosol] + H2O [cytosol] + ATP [cytosol] => Zinc [periplasm] + ADP [cytosol] + H+ [cytosol] + Phosphate [cytosol]
   Genes: c4262

102. zinc transport in via permease (no H+)
   Zinc [periplasm] => Zinc [cytosol]
   Genes: c3789

103. zinc (Zn+2) transport out via proton antiport (periplasm)
   Zinc [cytosol] + H+ [periplasm] => H+ [cytosol] + Zinc [periplasm]
   Genes: c4866

104. zinc (Zn+2) transport via ABC system (periplasm)
   Zinc [periplasm] + H2O [cytosol] + ATP [cytosol] => Zinc [cytosol] + ADP [cytosol] + H+ [cytosol] + Phosphate [cytosol]
   Genes: c2271 and c2272 and c2273

Genes: c0658, c0659, c0660, c0661, NONE, c1331, c4301, c1676, c3956, c4262, c4866, c3789, c1983, c0190, c4737, c0604, c0152, c1779, c0671, c1078, c4186, c4185, c1597, c1598, c1599, c1600, c2931, c0675, c0676, c0677, c0679, c0186, c0187, c0188, c0781, c0782, c0783, c1715, c4675, c1768, c4050, c4796, c0927, c4125, c0057, c5341, c0840, c0841, c0842, c2956, c2957, c2958, c4869, c2959, c1634, c0024, c0570, c4269, c4270, c4271, c4272, c4273, c4143, c1684, c1901, c3724, c4291, c4649, c4651, c4652, c4653, c2271, c2272, c2273